One subsystem of AGORA2 Clostridium clostridioforme YL32, a genome-scale metabolic model of Clostridium clostridioforme YL32, version 2.01: 23 reactions and 86 genes.

reaction | equation | compartment | EC | gene rule | PMID
Deoxyribokinase | ATP + 2-deoxy-D-ribose => 2-deoxy-D-ribose 5-phosphate(2-) + ADP + proton | cytosol | 2.7.1.15 | Clostridium_clostridioforme_YL32__.RAST.CDS.6474 or Clostridium_clostridioforme_YL32__.RAST.CDS.110 or Clostridium_clostridioforme_YL32__.RAST.CDS.4597 or Clostridium_clostridioforme_YL32__.RAST.CDS.2459 or Clostridium_clostridioforme_YL32__.RAST.CDS.6774 or Clostridium_clostridioforme_YL32__.RAST.CDS.580 or Clostridium_clostridioforme_YL32__.RAST.CDS.6473 or Clostridium_clostridioforme_YL32__.RAST.CDS.5421 or Clostridium_clostridioforme_YL32__.RAST.CDS.120 | -
2-Deoxy-D-ribose-5-phosphate acetaldehyde-lyase | 2-deoxy-D-ribose 5-phosphate(2-) <=> Acetaldehyde + Glyceraldehyde 3-phosphate | cytosol | 4.1.2.4 | Clostridium_clostridioforme_YL32__.RAST.CDS.122 or Clostridium_clostridioforme_YL32__.RAST.CDS.3382 or Clostridium_clostridioforme_YL32__.RAST.CDS.6928 | -
2-dehydro-3-deoxy-D-gluconate-6-phosphate | 2-Dehydro-3-deoxy-D-gluconate 6-phosphate <=> Glyceraldehyde 3-phosphate + Pyruvate | cytosol | 4.1.2.14 | Clostridium_clostridioforme_YL32__.RAST.CDS.7467 and Clostridium_clostridioforme_YL32__.RAST.CDS.7467 | -
Transaldolase | Glyceraldehyde 3-phosphate + Sedoheptulose 7-phosphate <=> D-Erythrose 4-phosphate + D-Fructose 6-phosphate | cytosol | 2.2.1.2 | Clostridium_clostridioforme_YL32__.RAST.CDS.5419 or Clostridium_clostridioforme_YL32__.RAST.CDS.2970 | -
Sedoheptulose 1,7-bisphosphate D-glyceraldehyde-3-phosphate-lyase | Sedoheptulose 1,7-bisphosphate <=> Dihydroxyacetone phosphate + D-Erythrose 4-phosphate | cytosol | 4.1.2.13 | (Clostridium_clostridioforme_YL32__.RAST.CDS.1599 or Clostridium_clostridioforme_YL32__.RAST.CDS.3596 or Clostridium_clostridioforme_YL32__.RAST.CDS.4600 or Clostridium_clostridioforme_YL32__.RAST.CDS.1598 or Clostridium_clostridioforme_YL32__.RAST.CDS.6258 or Clostridium_clostridioforme_YL32__.RAST.CDS.5232 or Clostridium_clostridioforme_YL32__.RAST.CDS.6451 or Clostridium_clostridioforme_YL32__.RAST.CDS.3813 or Clostridium_clostridioforme_YL32__.RAST.CDS.3953 or Clostridium_clostridioforme_YL32__.RAST.CDS.3386 or Clostridium_clostridioforme_YL32__.RAST.CDS.4598 or Clostridium_clostridioforme_YL32__.RAST.CDS.3598 or Clostridium_clostridioforme_YL32__.RAST.CDS.578 or Clostridium_clostridioforme_YL32__.RAST.CDS.3597) or Clostridium_clostridioforme_YL32__.RAST.CDS.2337 | -
Transketolase | D-Erythrose 4-phosphate + D-xylulose 5-phosphate(2-) <=> D-Fructose 6-phosphate + Glyceraldehyde 3-phosphate | cytosol | 2.2.1.1 | Clostridium_clostridioforme_YL32__.RAST.CDS.4545 or (Clostridium_clostridioforme_YL32__.RAST.CDS.971 or Clostridium_clostridioforme_YL32__.RAST.CDS.5982 or Clostridium_clostridioforme_YL32__.RAST.CDS.2482 or Clostridium_clostridioforme_YL32__.RAST.CDS.5387 or Clostridium_clostridioforme_YL32__.RAST.CDS.6864 or Clostridium_clostridioforme_YL32__.RAST.CDS.3839 or Clostridium_clostridioforme_YL32__.RAST.CDS.968 or Clostridium_clostridioforme_YL32__.RAST.CDS.5214 or Clostridium_clostridioforme_YL32__.RAST.CDS.3099 or Clostridium_clostridioforme_YL32__.RAST.CDS.1912) or (Clostridium_clostridioforme_YL32__.RAST.CDS.970 or Clostridium_clostridioforme_YL32__.RAST.CDS.1913 or Clostridium_clostridioforme_YL32__.RAST.CDS.5388 or Clostridium_clostridioforme_YL32__.RAST.CDS.2483 or Clostridium_clostridioforme_YL32__.RAST.CDS.967 or Clostridium_clostridioforme_YL32__.RAST.CDS.3100 or Clostridium_clostridioforme_YL32__.RAST.CDS.5215 or Clostridium_clostridioforme_YL32__.RAST.CDS.1914 or Clostridium_clostridioforme_YL32__.RAST.CDS.6865 or Clostridium_clostridioforme_YL32__.RAST.CDS.3841 or Clostridium_clostridioforme_YL32__.RAST.CDS.969 or Clostridium_clostridioforme_YL32__.RAST.CDS.5983) | -
Transketolase | alpha-D-Ribose 5-phosphate + D-xylulose 5-phosphate(2-) <=> Glyceraldehyde 3-phosphate + Sedoheptulose 7-phosphate | cytosol | 2.2.1.1 | Clostridium_clostridioforme_YL32__.RAST.CDS.4545 or (Clostridium_clostridioforme_YL32__.RAST.CDS.971 or Clostridium_clostridioforme_YL32__.RAST.CDS.5982 or Clostridium_clostridioforme_YL32__.RAST.CDS.2482 or Clostridium_clostridioforme_YL32__.RAST.CDS.5387 or Clostridium_clostridioforme_YL32__.RAST.CDS.968 or Clostridium_clostridioforme_YL32__.RAST.CDS.6864 or Clostridium_clostridioforme_YL32__.RAST.CDS.3839 or Clostridium_clostridioforme_YL32__.RAST.CDS.5214 or Clostridium_clostridioforme_YL32__.RAST.CDS.3099 or Clostridium_clostridioforme_YL32__.RAST.CDS.1912) or (Clostridium_clostridioforme_YL32__.RAST.CDS.5215 or Clostridium_clostridioforme_YL32__.RAST.CDS.3100 or Clostridium_clostridioforme_YL32__.RAST.CDS.5983 or Clostridium_clostridioforme_YL32__.RAST.CDS.3841 or Clostridium_clostridioforme_YL32__.RAST.CDS.969 or Clostridium_clostridioforme_YL32__.RAST.CDS.6865 or Clostridium_clostridioforme_YL32__.RAST.CDS.1914 or Clostridium_clostridioforme_YL32__.RAST.CDS.970 or Clostridium_clostridioforme_YL32__.RAST.CDS.967 or Clostridium_clostridioforme_YL32__.RAST.CDS.2483 or Clostridium_clostridioforme_YL32__.RAST.CDS.5388 or Clostridium_clostridioforme_YL32__.RAST.CDS.1913) | -
ATPSedoheptulose 7-phosphate 1-phosphotransferase | ATP + Sedoheptulose 7-phosphate => ADP + proton + Sedoheptulose 1,7-bisphosphate | cytosol | 2.7.1.11 | Clostridium_clostridioforme_YL32__.RAST.CDS.2242 or Clostridium_clostridioforme_YL32__.RAST.CDS.1009 or Clostridium_clostridioforme_YL32__.RAST.CDS.2249 or Clostridium_clostridioforme_YL32__.RAST.CDS.7699 or Clostridium_clostridioforme_YL32__.RAST.CDS.3595 or Clostridium_clostridioforme_YL32__.RAST.CDS.4645 or Clostridium_clostridioforme_YL32__.RAST.CDS.3638 or Clostridium_clostridioforme_YL32__.RAST.CDS.3812 | -
2-Deoxy-D-Ribose 1-Phosphate 1, 5-Phosphomutase Ec:5.4.2.7 | 2-Deoxy-D-ribose 1-phosphate <=> 2-deoxy-D-ribose 5-phosphate(2-) | cytosol | 5.4.2.7 | Clostridium_clostridioforme_YL32__.RAST.CDS.6927 | -
beta-D-Glucose-6-phosphateNADP+ 1-oxoreductase | beta-D-glucose 6-phosphate + Nicotinamide adenine dinucleotide phosphate <=> 6-phospho-D-glucono-1,5-lactone + proton + Nicotinamide adenine dinucleotide phosphate - reduced | cytosol | 1.1.1.49 | Clostridium_clostridioforme_YL32__.RAST.CDS.14 | -
6-Phosphogluconolactonase | 6-phospho-D-glucono-1,5-lactone + Water => 6-Phospho-D-gluconate + proton | cytosol | 3.1.1.31 | Clostridium_clostridioforme_YL32__.RAST.CDS.12 or Clostridium_clostridioforme_YL32__.RAST.CDS.5353 | -
Phosphogluconate Dehydrogenase | 6-Phospho-D-gluconate + Nicotinamide adenine dinucleotide phosphate => Carbon dioxide + Nicotinamide adenine dinucleotide phosphate - reduced + D-ribulose 5-phosphate(2-) | cytosol | 1.1.1.351, 1.1.1.44 | Clostridium_clostridioforme_YL32__.RAST.CDS.13 | -
Ribulose 5-Phosphate 3-Epimerase | D-ribulose 5-phosphate(2-) <=> D-xylulose 5-phosphate(2-) | cytosol | 5.1.3.1 | Clostridium_clostridioforme_YL32__.RAST.CDS.2327 or Clostridium_clostridioforme_YL32__.RAST.CDS.725 or Clostridium_clostridioforme_YL32__.RAST.CDS.820 or Clostridium_clostridioforme_YL32__.RAST.CDS.1374 | -
Ribose-5-Phosphate Isomerase | alpha-D-Ribose 5-phosphate <=> D-ribulose 5-phosphate(2-) | cytosol | 5.3.1.6 | Clostridium_clostridioforme_YL32__.RAST.CDS.3636 or Clostridium_clostridioforme_YL32__.RAST.CDS.5351 or Clostridium_clostridioforme_YL32__.RAST.CDS.980 | -
phosphogluconate dehydrogenase, NAD-dependent | 6-Phospho-D-gluconate + Nicotinamide adenine dinucleotide => Carbon dioxide + Nicotinamide adenine dinucleotide - reduced + D-ribulose 5-phosphate(2-) | cytosol | - | Clostridium_clostridioforme_YL32__.RAST.CDS.13 | -
glucose 6-phosphate dehydrogenase | D-Glucose 6-phosphate + Nicotinamide adenine dinucleotide phosphate => 6-phospho-D-glucono-1,5-lactone + proton + Nicotinamide adenine dinucleotide phosphate - reduced | cytosol | - | Clostridium_clostridioforme_YL32__.RAST.CDS.14 | -
Gluconate dehydratase | D-gluconate => 2-Dehydro-3-deoxy-D-gluconate + Water | cytosol | 4.2.1.39 | Clostridium_clostridioforme_YL32__.RAST.CDS.3010 or Clostridium_clostridioforme_YL32__.RAST.CDS.6246 or Clostridium_clostridioforme_YL32__.RAST.CDS.6045 or Clostridium_clostridioforme_YL32__.RAST.CDS.6046 | -
Phosphopentomutase | alpha-D-Ribose 1-phosphate <=> alpha-D-Ribose 5-phosphate | cytosol | 5.4.2.-, 5.4.2.2, 5.4.2.7 | Clostridium_clostridioforme_YL32__.RAST.CDS.6927 | -
Phosphoribosylpyrophosphate Synthetase | ATP + alpha-D-Ribose 5-phosphate <=> AMP + proton + 5-Phospho-alpha-D-ribose 1-diphosphate | cytosol | 2.7.6.1 | Clostridium_clostridioforme_YL32__.RAST.CDS.2073 or Clostridium_clostridioforme_YL32__.RAST.CDS.5964 | -
Ribokinase | ATP + D-ribose => ADP + proton + alpha-D-Ribose 5-phosphate | cytosol | 2.7.1.15 | Clostridium_clostridioforme_YL32__.RAST.CDS.5421 or Clostridium_clostridioforme_YL32__.RAST.CDS.120 or Clostridium_clostridioforme_YL32__.RAST.CDS.6474 or Clostridium_clostridioforme_YL32__.RAST.CDS.110 or Clostridium_clostridioforme_YL32__.RAST.CDS.4597 or Clostridium_clostridioforme_YL32__.RAST.CDS.6774 or Clostridium_clostridioforme_YL32__.RAST.CDS.2459 or Clostridium_clostridioforme_YL32__.RAST.CDS.6473 or Clostridium_clostridioforme_YL32__.RAST.CDS.580 | -
D-Ribulokinase | ATP + D-ribulose => ADP + proton + D-ribulose 5-phosphate(2-) | cytosol | 2.7.1.47 | Clostridium_clostridioforme_YL32__.RAST.CDS.6526 | -
L-ribulokinase (L-ribulose) | ATP + L-Ribulose => ADP + proton + L-Ribulose 5-phosphate | cytosol | 2.7.1.16 | Clostridium_clostridioforme_YL32__.RAST.CDS.6526 | -
Xylulokinase | ATP + D-xylulose => ADP + proton + D-xylulose 5-phosphate(2-) | cytosol | 2.7.1.17 | Clostridium_clostridioforme_YL32__.RAST.CDS.5987 or Clostridium_clostridioforme_YL32__.RAST.CDS.6501 or Clostridium_clostridioforme_YL32__.RAST.CDS.2485 or Clostridium_clostridioforme_YL32__.RAST.CDS.4039 or Clostridium_clostridioforme_YL32__.RAST.CDS.2326 or Clostridium_clostridioforme_YL32__.RAST.CDS.5856 | -

Subsystem: Pentose phosphate pathway